Pathway: Metabolic pathways - Hydrogenophaga pseudoflava (part 1 of 9)
KEGG pathway hpse01100
Organism: Hydrogenophaga pseudoflava (Prokaryotes > Bacteria > Betaproteobacteria > Hydrogenophaga)
Genes are placed on KEGG's reference pathway by orthology. The organism may not use every step.
Class: Pathway map

Fatty acid biosynthesis, elongation (module M00083, complete in this genome):
1. Acetyl-[acyl-carrier protein] + Malonyl-[acyl-carrier protein] <=> Acetoacetyl-[acp]. Acetyl-[acyl-carrier protein] + Malonyl-[acyl-carrier protein] <=> Acetoacetyl-[acp] + CO2 + Acyl-carrier protein (R04355, EC 2.3.1.179, 2.3.1.41). Catalysed by 3-oxoacyl-[acyl-carrier-protein] synthase I: fabF1 (HPF_16200), fabF2 (HPF_16265); 3-oxoacyl-[acyl-carrier-protein] synthase II: fabF3 (HPF_16315), fabF4 (HPF_18695).
2. Acetoacetyl-[acp] <=> (3R)-3-Hydroxybutanoyl-[acyl-carrier protein]. (3R)-3-Hydroxybutanoyl-[acyl-carrier protein] + NADP+ <=> Acetoacetyl-[acp] + NADPH + H+ (R04533, EC 1.1.1.100). Catalysed by 3-oxoacyl-[acyl-carrier protein] reductase: fabG1 (HPF_00360), fabG7 (HPF_10745), fabG9 (HPF_13275), fabG10 (HPF_16250), fabG11 (HPF_18705), fabG12 (HPF_19095).
3. (3R)-3-Hydroxybutanoyl-[acyl-carrier protein] <=> But-2-enoyl-[acyl-carrier protein]. (3R)-3-Hydroxybutanoyl-[acyl-carrier protein] <=> But-2-enoyl-[acyl-carrier protein] + H2O (R04428, EC 4.2.1.59). Catalysed by 3-hydroxyacyl-[acyl-carrier-protein] dehydratase: fabZ (HPF_10425), HPF_16300.
4. But-2-enoyl-[acyl-carrier protein] <=> Butyryl-[acp]. Butyryl-[acp] + NAD+ <=> But-2-enoyl-[acyl-carrier protein] + NADH + H+ (R04429, EC 1.3.1.9). Catalysed by enoyl-[acyl-carrier protein] reductase I: fabI (HPF_11105). Alternatively: Butyryl-[acp] + NADP+ <=> But-2-enoyl-[acyl-carrier protein] + NADPH + H+ (R04430, EC 1.3.1.10). Catalysed by enoyl-[acyl-carrier protein] reductase I: fabI.
5. Butyryl-[acp] + Malonyl-[acyl-carrier protein] <=> 3-Oxohexanoyl-[acp]. Butyryl-[acp] + Malonyl-[acyl-carrier protein] <=> 3-Oxohexanoyl-[acp] + CO2 + Acyl-carrier protein (R04952, EC 2.3.1.179, 2.3.1.41). Catalysed by 3-oxoacyl-[acyl-carrier-protein] synthase I: fabF1, fabF2; 3-oxoacyl-[acyl-carrier-protein] synthase II: fabF3, fabF4.
6. 3-Oxohexanoyl-[acp] <=> (3R)-3-Hydroxyhexanoyl-[acyl-carrier protein]. (3R)-3-Hydroxyhexanoyl-[acyl-carrier protein] + NADP+ <=> 3-Oxohexanoyl-[acp] + NADPH + H+ (R04953, EC 1.1.1.100). Catalysed by 3-oxoacyl-[acyl-carrier protein] reductase: fabG1, fabG7, fabG9, fabG10, fabG11, fabG12.
7. (3R)-3-Hydroxyhexanoyl-[acyl-carrier protein] <=> trans-Hex-2-enoyl-[acp]. (3R)-3-Hydroxyhexanoyl-[acyl-carrier protein] <=> trans-Hex-2-enoyl-[acp] + H2O (R04954, EC 4.2.1.59). Catalysed by 3-hydroxyacyl-[acyl-carrier-protein] dehydratase: fabZ, HPF_16300.
8. trans-Hex-2-enoyl-[acp] <=> Hexanoyl-[acp]. Hexanoyl-[acp] + NAD+ <=> trans-Hex-2-enoyl-[acp] + NADH + H+ (R04955, EC 1.3.1.9). Catalysed by enoyl-[acyl-carrier protein] reductase I: fabI. Alternatively: Hexanoyl-[acp] + NADP+ <=> trans-Hex-2-enoyl-[acp] + NADPH + H+ (R04956, EC 1.3.1.10). Catalysed by enoyl-[acyl-carrier protein] reductase I: fabI.
9. Hexanoyl-[acp] + Malonyl-[acyl-carrier protein] <=> 3-Oxooctanoyl-[acp]. Hexanoyl-[acp] + Malonyl-[acyl-carrier protein] <=> 3-Oxooctanoyl-[acp] + CO2 + Acyl-carrier protein (R04957, EC 2.3.1.179, 2.3.1.41). Catalysed by 3-oxoacyl-[acyl-carrier-protein] synthase I: fabF1, fabF2; 3-oxoacyl-[acyl-carrier-protein] synthase II: fabF3, fabF4.
10. 3-Oxooctanoyl-[acp] <=> (3R)-3-Hydroxyoctanoyl-[acyl-carrier protein]. (3R)-3-Hydroxyoctanoyl-[acyl-carrier protein] + NADP+ <=> 3-Oxooctanoyl-[acp] + NADPH + H+ (R04536, EC 1.1.1.100). Catalysed by 3-oxoacyl-[acyl-carrier protein] reductase: fabG1, fabG7, fabG9, fabG10, fabG11, fabG12.
11. (3R)-3-Hydroxyoctanoyl-[acyl-carrier protein] <=> trans-Oct-2-enoyl-[acp]. (3R)-3-Hydroxyoctanoyl-[acyl-carrier protein] <=> trans-Oct-2-enoyl-[acp] + H2O (R04537, EC 4.2.1.59). Catalysed by 3-hydroxyacyl-[acyl-carrier-protein] dehydratase: fabZ, HPF_16300.
12. trans-Oct-2-enoyl-[acp] <=> Octanoyl-[acp]. Octanoyl-[acp] + NAD+ <=> trans-Oct-2-enoyl-[acp] + NADH + H+ (R04958, EC 1.3.1.9). Catalysed by enoyl-[acyl-carrier protein] reductase I: fabI. Alternatively: Octanoyl-[acp] + NADP+ <=> trans-Oct-2-enoyl-[acp] + NADPH + H+ (R04959, EC 1.3.1.10). Catalysed by enoyl-[acyl-carrier protein] reductase I: fabI.
13. Octanoyl-[acp] + Malonyl-[acyl-carrier protein] <=> 3-Oxodecanoyl-[acp]. Octanoyl-[acp] + Malonyl-[acyl-carrier protein] <=> 3-Oxodecanoyl-[acp] + CO2 + Acyl-carrier protein (R04960, EC 2.3.1.179, 2.3.1.41). Catalysed by 3-oxoacyl-[acyl-carrier-protein] synthase I: fabF1, fabF2; 3-oxoacyl-[acyl-carrier-protein] synthase II: fabF3, fabF4.
14. 3-Oxodecanoyl-[acp] <=> (3R)-3-Hydroxydecanoyl-[acyl-carrier protein]. (3R)-3-Hydroxydecanoyl-[acyl-carrier protein] + NADP+ <=> 3-Oxodecanoyl-[acp] + NADPH (R04534, EC 1.1.1.100). Catalysed by 3-oxoacyl-[acyl-carrier protein] reductase: fabG1, fabG7, fabG9, fabG10, fabG11, fabG12.
15. (3R)-3-Hydroxydecanoyl-[acyl-carrier protein] <=> trans-Dec-2-enoyl-[acp]. (3R)-3-Hydroxydecanoyl-[acyl-carrier protein] <=> trans-Dec-2-enoyl-[acp] + H2O (R04535, EC 4.2.1.59). Catalysed by 3-hydroxyacyl-[acyl-carrier-protein] dehydratase: fabZ, HPF_16300.
16. trans-Dec-2-enoyl-[acp] <=> Decanoyl-[acp]. Decanoyl-[acp] + NAD+ <=> trans-Dec-2-enoyl-[acp] + NADH + H+ (R04961, EC 1.3.1.9). Catalysed by enoyl-[acyl-carrier protein] reductase I: fabI. Alternatively: Decanoyl-[acp] + NADP+ <=> trans-Dec-2-enoyl-[acp] + NADPH + H+ (R04962, EC 1.3.1.10). Catalysed by enoyl-[acyl-carrier protein] reductase I: fabI.
17. Decanoyl-[acp] + Malonyl-[acyl-carrier protein] <=> 3-Oxododecanoyl-[acp]. Decanoyl-[acp] + Malonyl-[acyl-carrier protein] <=> 3-Oxododecanoyl-[acp] + CO2 + Acyl-carrier protein (R04963, EC 2.3.1.179, 2.3.1.41). Catalysed by 3-oxoacyl-[acyl-carrier-protein] synthase I: fabF1, fabF2; 3-oxoacyl-[acyl-carrier-protein] synthase II: fabF3, fabF4.
18. 3-Oxododecanoyl-[acp] <=> (3R)-3-Hydroxydodecanoyl-[acyl-carrier protein]. (3R)-3-Hydroxydodecanoyl-[acyl-carrier protein] + NADP+ <=> 3-Oxododecanoyl-[acp] + NADPH + H+ (R04964, EC 1.1.1.100). Catalysed by 3-oxoacyl-[acyl-carrier protein] reductase: fabG1, fabG7, fabG9, fabG10, fabG11, fabG12.
19. (3R)-3-Hydroxydodecanoyl-[acyl-carrier protein] <=> trans-Dodec-2-enoyl-[acp]. (3R)-3-Hydroxydodecanoyl-[acyl-carrier protein] <=> trans-Dodec-2-enoyl-[acp] + H2O (R04965, EC 4.2.1.59). Catalysed by 3-hydroxyacyl-[acyl-carrier-protein] dehydratase: fabZ, HPF_16300.
20. trans-Dodec-2-enoyl-[acp] <=> Dodecanoyl-[acyl-carrier protein]. Dodecanoyl-[acyl-carrier protein] + NAD+ <=> trans-Dodec-2-enoyl-[acp] + NADH + H+ (R04724, EC 1.3.1.9). Catalysed by enoyl-[acyl-carrier protein] reductase I: fabI. Alternatively: Dodecanoyl-[acyl-carrier protein] + NADP+ <=> trans-Dodec-2-enoyl-[acp] + NADPH + H+ (R04725, EC 1.3.1.10). Catalysed by enoyl-[acyl-carrier protein] reductase I: fabI.
21. Dodecanoyl-[acyl-carrier protein] + Malonyl-[acyl-carrier protein] <=> 3-Oxotetradecanoyl-[acp]. Dodecanoyl-[acyl-carrier protein] + Malonyl-[acyl-carrier protein] <=> 3-Oxotetradecanoyl-[acp] + CO2 + Acyl-carrier protein (R04726, EC 2.3.1.179, 2.3.1.41). Catalysed by 3-oxoacyl-[acyl-carrier-protein] synthase I: fabF1, fabF2; 3-oxoacyl-[acyl-carrier-protein] synthase II: fabF3, fabF4.
22. 3-Oxotetradecanoyl-[acp] <=> (3R)-3-Hydroxytetradecanoyl-[acyl-carrier protein]. (3R)-3-Hydroxytetradecanoyl-[acyl-carrier protein] + NADP+ <=> 3-Oxotetradecanoyl-[acp] + NADPH + H+ (R04566, EC 1.1.1.100). Catalysed by 3-oxoacyl-[acyl-carrier protein] reductase: fabG1, fabG7, fabG9, fabG10, fabG11, fabG12.
23. (3R)-3-Hydroxytetradecanoyl-[acyl-carrier protein] <=> trans-Tetradec-2-enoyl-[acp]. (3R)-3-Hydroxytetradecanoyl-[acyl-carrier protein] <=> trans-Tetradec-2-enoyl-[acp] + H2O (R04568, EC 4.2.1.59). Catalysed by 3-hydroxyacyl-[acyl-carrier-protein] dehydratase: fabZ, HPF_16300.
24. trans-Tetradec-2-enoyl-[acp] <=> Tetradecanoyl-[acp]. Tetradecanoyl-[acp] + NAD+ <=> trans-Tetradec-2-enoyl-[acp] + NADH + H+ (R04966, EC 1.3.1.9). Catalysed by enoyl-[acyl-carrier protein] reductase I: fabI. Alternatively: Tetradecanoyl-[acp] + NADP+ <=> trans-Tetradec-2-enoyl-[acp] + NADPH + H+ (R04967, EC 1.3.1.10). Catalysed by enoyl-[acyl-carrier protein] reductase I: fabI.
25. Tetradecanoyl-[acp] + Malonyl-[acyl-carrier protein] <=> 3-Oxohexadecanoyl-[acp]. Tetradecanoyl-[acp] + Malonyl-[acyl-carrier protein] <=> 3-Oxohexadecanoyl-[acp] + CO2 + Acyl-carrier protein (R04968, EC 2.3.1.179, 2.3.1.41). Catalysed by 3-oxoacyl-[acyl-carrier-protein] synthase I: fabF1, fabF2; 3-oxoacyl-[acyl-carrier-protein] synthase II: fabF3, fabF4.
26. 3-Oxohexadecanoyl-[acp] <=> (3R)-3-Hydroxypalmitoyl-[acyl-carrier protein]. (3R)-3-Hydroxypalmitoyl-[acyl-carrier protein] + NADP+ <=> 3-Oxohexadecanoyl-[acp] + NADPH + H+ (R04543, EC 1.1.1.100). Catalysed by 3-oxoacyl-[acyl-carrier protein] reductase: fabG1, fabG7, fabG9, fabG10, fabG11, fabG12.
27. (3R)-3-Hydroxypalmitoyl-[acyl-carrier protein] <=> trans-Hexadec-2-enoyl-[acp]. (3R)-3-Hydroxypalmitoyl-[acyl-carrier protein] <=> trans-Hexadec-2-enoyl-[acp] + H2O (R04544, EC 4.2.1.59). Catalysed by 3-hydroxyacyl-[acyl-carrier-protein] dehydratase: fabZ, HPF_16300.
28. trans-Hexadec-2-enoyl-[acp] <=> Hexadecanoyl-[acp]. Hexadecanoyl-[acp] + NAD+ <=> trans-Hexadec-2-enoyl-[acp] + NADH + H+ (R04969, EC 1.3.1.9). Catalysed by enoyl-[acyl-carrier protein] reductase I: fabI. Alternatively: Hexadecanoyl-[acp] + NADP+ <=> trans-Hexadec-2-enoyl-[acp] + NADPH + H+ (R04970, EC 1.3.1.10). Catalysed by enoyl-[acyl-carrier protein] reductase I: fabI.

beta-Oxidation (module M00087, complete in this genome):
1. Palmitoyl-CoA <=> trans-Hexadec-2-enoyl-CoA. Palmitoyl-CoA + FAD <=> trans-Hexadec-2-enoyl-CoA + FADH2 (R01279, EC 1.3.8.7, 1.3.8.8). Catalysed by acyl-CoA dehydrogenase: mmgC2 (HPF_03630), mmgC6 (HPF_12660), acrC2 (HPF_12680), mmgC9 (HPF_12735), acdA3 (HPF_12740), HPF_12765, bbsG1 (HPF_12830), mmgC10 (HPF_12890), HPF_12940, HPF_12980, acrC4 (HPF_13565), bbsG2 (HPF_22460); long-chain-acyl-CoA dehydrogenase: mmgC5 (HPF_10760), mmgC8 (HPF_12710).
2. trans-Hexadec-2-enoyl-CoA <=> (S)-3-Hydroxyhexadecanoyl-CoA. (S)-3-Hydroxyhexadecanoyl-CoA <=> trans-Hexadec-2-enoyl-CoA + H2O (R04738, EC 4.2.1.17). Catalysed by enoyl-CoA hydratase: echA2 (HPF_04285), echA3 (HPF_08100); 3-hydroxyacyl-CoA dehydrogenase / enoyl-CoA hydratase / 3-hydroxybutyryl-CoA epimerase: fadJ1 (HPF_10750), fadJ2 (HPF_12720).
3. (S)-3-Hydroxyhexadecanoyl-CoA <=> 3-Oxopalmitoyl-CoA. (S)-3-Hydroxyhexadecanoyl-CoA + NAD+ <=> 3-Oxopalmitoyl-CoA + NADH + H+ (R04737, EC 1.1.1.35). Catalysed by 3-hydroxyacyl-CoA dehydrogenase / enoyl-CoA hydratase / 3-hydroxybutyryl-CoA epimerase: fadJ1, fadJ2; 3-hydroxyacyl-CoA dehydrogenase: fadN (HPF_03500), fadB1 (HPF_06060), fadB2 (HPF_09145).
4. 3-Oxopalmitoyl-CoA <=> Tetradecanoyl-CoA + Acetyl-CoA. Tetradecanoyl-CoA + Acetyl-CoA <=> CoA + 3-Oxopalmitoyl-CoA (R03991, EC 2.3.1.16). Catalysed by acetyl-CoA acyltransferase: fadA2 (HPF_06065), fadA1 (HPF_03505).
5. Tetradecanoyl-CoA <=> trans-Tetradec-2-enoyl-CoA. Tetradecanoyl-CoA + FAD <=> trans-Tetradec-2-enoyl-CoA + FADH2 (R03990, EC 1.3.8.7, 1.3.8.8). Catalysed by acyl-CoA dehydrogenase: mmgC2, mmgC6, acrC2, mmgC9, acdA3, HPF_12765, bbsG1, mmgC10, HPF_12940, HPF_12980, acrC4, bbsG2; long-chain-acyl-CoA dehydrogenase: mmgC5, mmgC8.
6. trans-Tetradec-2-enoyl-CoA <=> (S)-3-Hydroxytetradecanoyl-CoA. (S)-3-Hydroxytetradecanoyl-CoA <=> trans-Tetradec-2-enoyl-CoA + H2O (R04740, EC 4.2.1.17). Catalysed by enoyl-CoA hydratase: echA2, echA3; 3-hydroxyacyl-CoA dehydrogenase / enoyl-CoA hydratase / 3-hydroxybutyryl-CoA epimerase: fadJ1, fadJ2.
7. (S)-3-Hydroxytetradecanoyl-CoA <=> 3-Oxotetradecanoyl-CoA. (S)-3-Hydroxytetradecanoyl-CoA + NAD+ <=> 3-Oxotetradecanoyl-CoA + NADH (R04739, EC 1.1.1.35). Catalysed by 3-hydroxyacyl-CoA dehydrogenase / enoyl-CoA hydratase / 3-hydroxybutyryl-CoA epimerase: fadJ1, fadJ2; 3-hydroxyacyl-CoA dehydrogenase: fadN, fadB1, fadB2.
8. 3-Oxotetradecanoyl-CoA <=> Lauroyl-CoA + Acetyl-CoA. Lauroyl-CoA + Acetyl-CoA <=> CoA + 3-Oxotetradecanoyl-CoA (R03858, EC 2.3.1.16). Catalysed by acetyl-CoA acyltransferase: fadA2, fadA1.
9. Lauroyl-CoA <=> 2-trans-Dodecenoyl-CoA. Lauroyl-CoA + FAD <=> 2-trans-Dodecenoyl-CoA + FADH2 (R03857, EC 1.3.8.7, 1.3.8.8). Catalysed by acyl-CoA dehydrogenase: mmgC2, mmgC6, acrC2, mmgC9, acdA3, HPF_12765, bbsG1, mmgC10, HPF_12940, HPF_12980, acrC4, bbsG2; long-chain-acyl-CoA dehydrogenase: mmgC5, mmgC8.
10. 2-trans-Dodecenoyl-CoA <=> (S)-3-Hydroxydodecanoyl-CoA. (S)-3-Hydroxydodecanoyl-CoA <=> 2-trans-Dodecenoyl-CoA + H2O (R04170, EC 4.2.1.17). Catalysed by enoyl-CoA hydratase: echA2, echA3; 3-hydroxyacyl-CoA dehydrogenase / enoyl-CoA hydratase / 3-hydroxybutyryl-CoA epimerase: fadJ1, fadJ2.
11. (S)-3-Hydroxydodecanoyl-CoA <=> 3-Oxododecanoyl-CoA. (S)-3-Hydroxydodecanoyl-CoA + NAD+ <=> 3-Oxododecanoyl-CoA + NADH + H+ (R04741, EC 1.1.1.35). Catalysed by 3-hydroxyacyl-CoA dehydrogenase / enoyl-CoA hydratase / 3-hydroxybutyryl-CoA epimerase: fadJ1, fadJ2; 3-hydroxyacyl-CoA dehydrogenase: fadN, fadB1, fadB2.
12. 3-Oxododecanoyl-CoA <=> Decanoyl-CoA + Acetyl-CoA. Decanoyl-CoA + Acetyl-CoA <=> CoA + 3-Oxododecanoyl-CoA (R04742, EC 2.3.1.16). Catalysed by acetyl-CoA acyltransferase: fadA2, fadA1.
13. Decanoyl-CoA <=> trans-Dec-2-enoyl-CoA. Decanoyl-CoA + FAD <=> trans-Dec-2-enoyl-CoA + FADH2 (R04754, EC 1.3.8.7, 1.3.8.8). Catalysed by acyl-CoA dehydrogenase: mmgC2, mmgC6, acrC2, mmgC9, acdA3, HPF_12765, bbsG1, mmgC10, HPF_12940, HPF_12980, acrC4, bbsG2; long-chain-acyl-CoA dehydrogenase: mmgC5, mmgC8.
14. trans-Dec-2-enoyl-CoA <=> (S)-Hydroxydecanoyl-CoA. (S)-Hydroxydecanoyl-CoA <=> trans-Dec-2-enoyl-CoA + H2O (R04744, EC 4.2.1.17). Catalysed by enoyl-CoA hydratase: echA2, echA3; 3-hydroxyacyl-CoA dehydrogenase / enoyl-CoA hydratase / 3-hydroxybutyryl-CoA epimerase: fadJ1, fadJ2.
15. (S)-Hydroxydecanoyl-CoA <=> 3-Oxodecanoyl-CoA. (S)-Hydroxydecanoyl-CoA + NAD+ <=> 3-Oxodecanoyl-CoA + NADH + H+ (R04743, EC 1.1.1.35). Catalysed by 3-hydroxyacyl-CoA dehydrogenase: fadN, fadB1, fadB2.
16. 3-Oxodecanoyl-CoA <=> Octanoyl-CoA + Acetyl-CoA. Octanoyl-CoA + Acetyl-CoA <=> CoA + 3-Oxodecanoyl-CoA (R03778, EC 2.3.1.16). Catalysed by acetyl-CoA acyltransferase: fadA2, fadA1.
17. Octanoyl-CoA <=> trans-Oct-2-enoyl-CoA. Octanoyl-CoA + FAD <=> trans-Oct-2-enoyl-CoA + FADH2 (R03777, EC 1.3.8.7, 1.3.8.8). Catalysed by acyl-CoA dehydrogenase: mmgC2, mmgC6, acrC2, mmgC9, acdA3, HPF_12765, bbsG1, mmgC10, HPF_12940, HPF_12980, acrC4, bbsG2; long-chain-acyl-CoA dehydrogenase: mmgC5, mmgC8.
18. trans-Oct-2-enoyl-CoA <=> (S)-3-Hydroxyoctanoyl-CoA. (S)-3-Hydroxyoctanoyl-CoA <=> trans-Oct-2-enoyl-CoA + H2O (R04746, EC 4.2.1.17). Catalysed by enoyl-CoA hydratase: echA2, echA3; 3-hydroxyacyl-CoA dehydrogenase / enoyl-CoA hydratase / 3-hydroxybutyryl-CoA epimerase: fadJ1, fadJ2.
19. (S)-3-Hydroxyoctanoyl-CoA <=> 3-Oxooctanoyl-CoA. (S)-3-Hydroxyoctanoyl-CoA + NAD+ <=> 3-Oxooctanoyl-CoA + NADH + H+ (R04745, EC 1.1.1.35). Catalysed by 3-hydroxyacyl-CoA dehydrogenase / enoyl-CoA hydratase / 3-hydroxybutyryl-CoA epimerase: fadJ1, fadJ2; 3-hydroxyacyl-CoA dehydrogenase: fadN, fadB1, fadB2.
20. 3-Oxooctanoyl-CoA <=> Hexanoyl-CoA + Acetyl-CoA. Hexanoyl-CoA + Acetyl-CoA <=> CoA + 3-Oxooctanoyl-CoA (R04747, EC 2.3.1.16). Catalysed by acetyl-CoA acyltransferase: fadA2, fadA1.
21. Hexanoyl-CoA <=> trans-Hex-2-enoyl-CoA. Hexanoyl-CoA + FAD <=> trans-Hex-2-enoyl-CoA + FADH2 (R04751, EC 1.3.8.1, 1.3.8.7, 1.3.8.8). Catalysed by butyryl-CoA dehydrogenase: acdA8 (HPF_21120); acyl-CoA dehydrogenase: mmgC2, mmgC6, acrC2, mmgC9, acdA3, HPF_12765, bbsG1, mmgC10, HPF_12940, HPF_12980, acrC4, bbsG2; long-chain-acyl-CoA dehydrogenase: mmgC5, mmgC8.
22. trans-Hex-2-enoyl-CoA <=> (S)-Hydroxyhexanoyl-CoA. (S)-Hydroxyhexanoyl-CoA <=> trans-Hex-2-enoyl-CoA + H2O (R04749, EC 4.2.1.17). Catalysed by enoyl-CoA hydratase: echA2, echA3; 3-hydroxyacyl-CoA dehydrogenase / enoyl-CoA hydratase / 3-hydroxybutyryl-CoA epimerase: fadJ1, fadJ2.
23. (S)-Hydroxyhexanoyl-CoA <=> 3-Oxohexanoyl-CoA. (S)-Hydroxyhexanoyl-CoA + NAD+ <=> 3-Oxohexanoyl-CoA + NADH + H+ (R04748, EC 1.1.1.35). Catalysed by 3-hydroxyacyl-CoA dehydrogenase / enoyl-CoA hydratase / 3-hydroxybutyryl-CoA epimerase: fadJ1, fadJ2; 3-hydroxyacyl-CoA dehydrogenase: fadN, fadB1, fadB2.
24. 3-Oxohexanoyl-CoA <=> Butanoyl-CoA + Acetyl-CoA. Acetyl-CoA + Butanoyl-CoA <=> CoA + 3-Oxohexanoyl-CoA (R01177, EC 2.3.1.16, 2.3.1.9). Catalysed by acetyl-CoA C-acetyltransferase: fadA2, thlA1 (HPF_07965), bktB (HPF_08475), fadA3 (HPF_10755), fadA4 (HPF_12715), phbA2 (HPF_14785), thlA2 (HPF_21130); acetyl-CoA acyltransferase: fadA2, fadA1.
25. Butanoyl-CoA <=> Crotonoyl-CoA. Butanoyl-CoA + FAD <=> FADH2 + Crotonoyl-CoA (R01175, EC 1.3.8.1, 1.3.8.7). Catalysed by butyryl-CoA dehydrogenase: acdA8; acyl-CoA dehydrogenase: mmgC2, mmgC6, acrC2, mmgC9, acdA3, HPF_12765, bbsG1, mmgC10, HPF_12940, HPF_12980, acrC4, bbsG2.
26. Crotonoyl-CoA <=> (S)-3-Hydroxybutanoyl-CoA. (S)-3-Hydroxybutanoyl-CoA <=> Crotonoyl-CoA + H2O (R03026, EC 4.2.1.17). Catalysed by enoyl-CoA hydratase: echA2, echA3; 3-hydroxyacyl-CoA dehydrogenase / enoyl-CoA hydratase / 3-hydroxybutyryl-CoA epimerase: fadJ1, fadJ2.
27. (S)-3-Hydroxybutanoyl-CoA <=> Acetoacetyl-CoA. (S)-3-Hydroxybutanoyl-CoA + NAD+ <=> Acetoacetyl-CoA + NADH + H+ (R01975, EC 1.1.1.35). Catalysed by 3-hydroxyacyl-CoA dehydrogenase / enoyl-CoA hydratase / 3-hydroxybutyryl-CoA epimerase: fadJ1, fadJ2; 3-hydroxyacyl-CoA dehydrogenase: fadN, fadB1, fadB2.
28. Acetoacetyl-CoA <=> Acetyl-CoA. 2 Acetyl-CoA <=> CoA + Acetoacetyl-CoA (R00238, EC 2.3.1.16, 2.3.1.9). Catalysed by acetyl-CoA C-acetyltransferase: fadA2, thlA1, bktB, fadA3, fadA4, phbA2, thlA2; acetyl-CoA acyltransferase: fadA2, fadA1.

Catechol meta-cleavage, catechol => acetyl-CoA / 4-methylcatechol => propanoyl-CoA (module M00569, complete in this genome):
1. Catechol <=> 2-Hydroxymuconate semialdehyde. Catechol + Oxygen <=> 2-Hydroxymuconate semialdehyde (R00816, EC 1.13.11.2). Catalysed by catechol 2,3-dioxygenase: xylE (HPF_01890).
2. 2-Hydroxymuconate semialdehyde <=> 2-Hydroxymuconate. 2-Hydroxymuconate semialdehyde + NAD+ + H2O <=> 2-Hydroxymuconate + NADH + H+ (R02762, EC 1.2.1.85). Catalysed by aminomuconate-semialdehyde/2-hydroxymuconate-6-semialdehyde dehydrogenase: xylG1 (HPF_01880).
3. 2-Hydroxymuconate <=> gamma-Oxalocrotonate (R03966, EC 5.3.2.6). Catalysed by 4-oxalocrotonate tautomerase: dmpI (HPF_01840), HPF_21800.
4. gamma-Oxalocrotonate <=> 2-Hydroxy-2,4-pentadienoate. gamma-Oxalocrotonate <=> 2-Hydroxy-2,4-pentadienoate + CO2 (R02602, EC 4.1.1.77). Catalysed by 2-oxo-3-hexenedioate decarboxylase: tesE2 (HPF_01820), tesE3 (HPF_01865).
Alternative to steps 2-4: 2-Hydroxymuconate semialdehyde <=> 2-Hydroxy-2,4-pentadienoate. 2-Hydroxy-2,4-pentadienoate + Formate <=> 2-Hydroxymuconate semialdehyde + H2O (R02604, EC 3.7.1.9). Catalysed by 2-hydroxymuconate-semialdehyde hydrolase: xylF1 (HPF_01875).
5. 2-Hydroxy-2,4-pentadienoate <=> 4-Hydroxy-2-oxopentanoate. 2-Hydroxy-2,4-pentadienoate + H2O <=> 4-Hydroxy-2-oxopentanoate (R02601, EC 4.2.1.80). Catalysed by 2-oxopent-4-enoate/cis-2-oxohex-4-enoate hydratase: xylJ (HPF_01870).
6. 4-Hydroxy-2-oxopentanoate <=> Pyruvate + Acetaldehyde. Acetaldehyde + Pyruvate <=> 4-Hydroxy-2-oxopentanoate (R00750, EC 4.1.3.39). Catalysed by 4-hydroxy 2-oxovalerate aldolase: mhpE (HPF_15300); 4-hydroxy-2-oxovalerate/4-hydroxy-2-oxohexanoate aldolase: bphI (HPF_01850).
7. Acetaldehyde <=> Acetyl-CoA. Acetaldehyde + CoA + NAD+ <=> Acetyl-CoA + NADH + H+ (R00228, EC 1.2.1.10). Catalysed by acetaldehyde/propanal dehydrogenase: bphJ (HPF_01855).
8. New starting compound: 4-Methylcatechol <=> 2-Hydroxy-5-methyl-cis,cis-muconic semialdehyde. 4-Methylcatechol + Oxygen <=> 2-Hydroxy-5-methyl-cis,cis-muconic semialdehyde (R05295, EC 1.13.11.2). Catalysed by catechol 2,3-dioxygenase: xylE.
9. 2-Hydroxy-5-methyl-cis,cis-muconic semialdehyde <=> 2-Hydroxy-5-methyl-cis,cis-muconate. 2-Hydroxy-5-methyl-cis,cis-muconic semialdehyde + NAD+ + H2O <=> 2-Hydroxy-5-methyl-cis,cis-muconate + NADH + H+ (R05353, EC 1.2.1.85). Catalysed by aminomuconate-semialdehyde/2-hydroxymuconate-6-semialdehyde dehydrogenase: xylG1.
10. 2-Hydroxy-5-methyl-cis,cis-muconate <=> 2-Oxo-5-methyl-cis-muconate (R05389, EC 5.3.2.6). Catalysed by 4-oxalocrotonate tautomerase: dmpI, HPF_21800.
11. 2-Oxo-5-methyl-cis-muconate <=> 2-Hydroxy-cis-hex-2,4-dienoate. 2-Oxo-5-methyl-cis-muconate <=> 2-Hydroxy-cis-hex-2,4-dienoate + CO2 (R05374, EC 4.1.1.77). Catalysed by 2-oxo-3-hexenedioate decarboxylase: tesE2, tesE3.
Alternative to steps 9-11: 2-Hydroxy-5-methyl-cis,cis-muconic semialdehyde <=> 2-Hydroxy-cis-hex-2,4-dienoate. 2-Hydroxy-5-methyl-cis,cis-muconic semialdehyde + H2O <=> Formate + 2-Hydroxy-cis-hex-2,4-dienoate (R05865, EC 3.7.1.9). Catalysed by 2-hydroxymuconate-semialdehyde hydrolase: xylF1.
12. 2-Hydroxy-cis-hex-2,4-dienoate <=> 4-Hydroxy-2-oxohexanoic acid. 2-Hydroxy-cis-hex-2,4-dienoate + H2O <=> 4-Hydroxy-2-oxohexanoic acid (R05864, EC 4.2.1.132). Catalysed by 2-oxopent-4-enoate/cis-2-oxohex-4-enoate hydratase: xylJ.
13. 4-Hydroxy-2-oxohexanoic acid <=> Pyruvate + Propanal. Propanal + Pyruvate <=> 4-Hydroxy-2-oxohexanoic acid (R05298, EC 4.1.3.43). Catalysed by 4-hydroxy-2-oxovalerate/4-hydroxy-2-oxohexanoate aldolase: bphI.
14. Propanal <=> Propanoyl-CoA. Propanal + NAD+ + CoA <=> Propanoyl-CoA + NADH + H+ (R09097, EC 1.2.1.87). Catalysed by acetaldehyde/propanal dehydrogenase: bphJ.

Reductive pentose phosphate cycle (Calvin cycle) (module M00165, complete in this genome):
1. CO2 + D-Ribulose 1,5-bisphosphate <=> 3-Phospho-D-glycerate. D-Ribulose 1,5-bisphosphate + CO2 + H2O <=> 2 3-Phospho-D-glycerate (R00024, EC 4.1.1.39). Catalysed by ribulose-bisphosphate carboxylase large chain: cbbL (HPF_05955); ribulose-bisphosphate carboxylase small chain: cbbS1 (HPF_05960).
2. 3-Phospho-D-glycerate <=> 3-Phospho-D-glyceroyl phosphate. ATP + 3-Phospho-D-glycerate <=> ADP + 3-Phospho-D-glyceroyl phosphate (R01512, EC 2.7.2.3). Catalysed by phosphoglycerate kinase: pgk1 (HPF_06220), pgk2 (HPF_22510).
3. 3-Phospho-D-glyceroyl phosphate <=> D-Glyceraldehyde 3-phosphate. D-Glyceraldehyde 3-phosphate + Orthophosphate + NAD+ <=> 3-Phospho-D-glyceroyl phosphate + NADH + H+ (R01061, EC 1.2.1.12). Catalysed by glyceraldehyde 3-phosphate dehydrogenase (phosphorylating): gapA1 (HPF_06215), gapA2 (HPF_22895).
4. D-Glyceraldehyde 3-phosphate <=> Glycerone phosphate (R01015, EC 5.3.1.1). Catalysed by triosephosphate isomerase (TIM): tpiA (HPF_07480).
5. D-Glyceraldehyde 3-phosphate + Glycerone phosphate <=> D-Fructose 1,6-bisphosphate. D-Fructose 1,6-bisphosphate <=> Glycerone phosphate + D-Glyceraldehyde 3-phosphate (R01068, EC 4.1.2.13). Catalysed by fructose-bisphosphate aldolase, class II: fda1 (HPF_06225), fda2 (HPF_22300).
6. D-Fructose 1,6-bisphosphate <=> D-Fructose 6-phosphate. D-Fructose 1,6-bisphosphate + H2O <=> D-Fructose 6-phosphate + Orthophosphate (R00762, EC 3.1.3.11). Catalysed by fructose-1,6-bisphosphatase I / sedoheptulose-1,7-bisphosphatase: fbp1 (HPF_06195); fructose-1,6-bisphosphatase I: fbp2 (HPF_07215).
7. D-Fructose 6-phosphate + D-Glyceraldehyde 3-phosphate <=> D-Erythrose 4-phosphate + D-Xylulose 5-phosphate (R01067, EC 2.2.1.1). Catalysed by transketolase: tktA1 (HPF_06205), tktA2 (HPF_22900).
8. D-Erythrose 4-phosphate + Glycerone phosphate <=> Sedoheptulose 1,7-bisphosphate. Sedoheptulose 1,7-bisphosphate <=> Glycerone phosphate + D-Erythrose 4-phosphate (R01829, EC 4.1.2.13). Catalysed by fructose-bisphosphate aldolase, class II: fda1, fda2.
9. From the product of step 7: D-Erythrose 4-phosphate + D-Fructose 6-phosphate <=> Sedoheptulose 7-phosphate + D-Glyceraldehyde 3-phosphate. Sedoheptulose 7-phosphate + D-Glyceraldehyde 3-phosphate <=> D-Erythrose 4-phosphate + D-Fructose 6-phosphate (R08575, EC 2.2.1.2). Catalysed by transaldolase: tal (HPF_19955).
10. From the product of step 8: Sedoheptulose 1,7-bisphosphate <=> Sedoheptulose 7-phosphate. Sedoheptulose 1,7-bisphosphate + H2O <=> Sedoheptulose 7-phosphate + Orthophosphate (R01845, EC 3.1.3.11, 3.1.3.37). Catalysed by fructose-1,6-bisphosphatase I / sedoheptulose-1,7-bisphosphatase: fbp1.
11. Sedoheptulose 7-phosphate + D-Glyceraldehyde 3-phosphate <=> D-Ribose 5-phosphate + D-Xylulose 5-phosphate (R01641, EC 2.2.1.1). Catalysed by transketolase: tktA1, tktA2.
12. D-Ribose 5-phosphate <=> D-Ribulose 5-phosphate (R01056, EC 5.3.1.6). Catalysed by ribose 5-phosphate isomerase A: rpiA (HPF_14625).
13. From the product of step 11: D-Xylulose 5-phosphate <=> D-Ribulose 5-phosphate. D-Ribulose 5-phosphate <=> D-Xylulose 5-phosphate (R01529, EC 5.1.3.1). Catalysed by ribulose-phosphate 3-epimerase: rpe1 (HPF_06190), rpe2 (HPF_21630).
14. D-Ribulose 5-phosphate <=> D-Ribulose 1,5-bisphosphate. ATP + D-Ribulose 5-phosphate <=> ADP + D-Ribulose 1,5-bisphosphate (R01523, EC 2.7.1.19). Catalysed by phosphoribulokinase: cfxP (HPF_06200).

Citrate cycle (TCA cycle, Krebs cycle) (module M00009, complete in this genome):
1. Acetyl-CoA + Oxaloacetate <=> Citrate. Citrate + CoA <=> Acetyl-CoA + H2O + Oxaloacetate (R00351, EC 2.3.3.1). Catalysed by citrate synthase: gltA1 (HPF_06915), citZ (HPF_12640).
2. Citrate <=> Isocitrate. Citrate <=> cis-Aconitate + H2O (R01325, EC 4.2.1.3). Catalysed by aconitate hydratase 2 / 2-methylisocitrate dehydratase: acnB (HPF_06960); aconitate hydratase A / 2-methylisocitrate dehydratase: acoA (HPF_07000). Then: Isocitrate <=> cis-Aconitate + H2O (R01900, EC 4.2.1.3). Catalysed by aconitate hydratase 2 / 2-methylisocitrate dehydratase: acnB; aconitate hydratase A / 2-methylisocitrate dehydratase: acoA. Alternatively: Citrate <=> Isocitrate (R01324, EC 4.2.1.3). Catalysed by aconitate hydratase 2 / 2-methylisocitrate dehydratase: acnB; aconitate hydratase A / 2-methylisocitrate dehydratase: acoA.
3. Isocitrate <=> 2-Oxoglutarate. Isocitrate + NADP+ <=> Oxalosuccinate + NADPH + H+ (R01899, EC 1.1.1.42). Catalysed by isocitrate dehydrogenase: icd1 (HPF_13460), icd2 (HPF_13470). Then: Oxalosuccinate <=> 2-Oxoglutarate + CO2 (R00268, EC 1.1.1.42). Catalysed by isocitrate dehydrogenase: icd1, icd2. Alternatively: Isocitrate + NADP+ <=> 2-Oxoglutarate + CO2 + NADPH + H+ (R00267, EC 1.1.1.42). Catalysed by isocitrate dehydrogenase: icd1, icd2.
4. 2-Oxoglutarate + Enzyme N6-(lipoyl)lysine => [Dihydrolipoyllysine-residue succinyltransferase] S-succinyldihydrolipoyllysine. 2-Oxoglutarate + Thiamin diphosphate <=> 3-Carboxy-1-hydroxypropyl-ThPP + CO2 (R00621, EC 1.2.4.2). Catalysed by 2-oxoglutarate dehydrogenase E1 component: sucA (HPF_10570). Then: 3-Carboxy-1-hydroxypropyl-ThPP + Enzyme N6-(lipoyl)lysine <=> [Dihydrolipoyllysine-residue succinyltransferase] S-succinyldihydrolipoyllysine + Thiamin diphosphate (R03316, EC 1.2.4.2). Catalysed by 2-oxoglutarate dehydrogenase E1 component: sucA. Alternatively: 2-Oxoglutarate + Enzyme N6-(lipoyl)lysine <=> [Dihydrolipoyllysine-residue succinyltransferase] S-succinyldihydrolipoyllysine + CO2 (R01700, EC 1.2.4.2). Catalysed by 2-oxoglutarate dehydrogenase E1 component: sucA.
5. [Dihydrolipoyllysine-residue succinyltransferase] S-succinyldihydrolipoyllysine => Succinyl-CoA + Enzyme N6-(dihydrolipoyl)lysine. Succinyl-CoA + Enzyme N6-(dihydrolipoyl)lysine <=> CoA + [Dihydrolipoyllysine-residue succinyltransferase] S-succinyldihydrolipoyllysine (R02570, EC 2.3.1.61). Catalysed by 2-oxoglutarate dehydrogenase E2 component (dihydrolipoamide succinyltransferase): sucB (HPF_10575).
6. Enzyme N6-(dihydrolipoyl)lysine <=> Enzyme N6-(lipoyl)lysine. Enzyme N6-(dihydrolipoyl)lysine + NAD+ <=> Enzyme N6-(lipoyl)lysine + NADH + H+ (R07618, EC 1.8.1.4). Catalysed by dihydrolipoyl dehydrogenase: lpdA (HPF_10515), lpd (HPF_10580).
7. Succinyl-CoA <=> Succinate. ATP + Succinate + CoA <=> ADP + Orthophosphate + Succinyl-CoA (R00405, EC 6.2.1.5). Catalysed by succinyl-CoA synthetase alpha subunit: sucD3 (HPF_22830); succinyl-CoA synthetase beta subunit: sucC2 (HPF_22835). Alternatively: Succinyl-CoA + Acetate <=> Acetyl-CoA + Succinate (R10343, EC 2.8.3.18). Catalysed by succinyl-CoA:acetate CoA-transferase: cat1 (HPF_03860).
8. Succinate <=> Fumarate. Quinone + Succinate <=> Hydroquinone + Fumarate (R02164, EC 1.3.5.1). Catalysed by succinate dehydrogenase flavoprotein subunit: sdhA (HPF_06930); succinate dehydrogenase iron-sulfur subunit: sdhB1 (HPF_06925), sdhB2 (HPF_07305); succinate dehydrogenase cytochrome b subunit: sdhC (HPF_06940); succinate dehydrogenase membrane anchor subunit: sdhD (HPF_06935).
9. Fumarate <=> (S)-Malate. (S)-Malate <=> Fumarate + H2O (R01082, EC 4.2.1.2). Catalysed by fumarate hydratase, class I: fumA (HPF_15025); fumarate hydratase, class II: fumC (HPF_22980).
10. (S)-Malate <=> Oxaloacetate. (S)-Malate + NAD+ <=> Oxaloacetate + NADH + H+ (R00342, EC 1.1.1.37). Catalysed by malate dehydrogenase: mdh1 (HPF_06950).

Tetrahydrofolate biosynthesis, GTP => THF (module M00126, complete in this genome):
1. GTP <=> Formamidopyrimidine nucleoside triphosphate. GTP + H2O <=> Formamidopyrimidine nucleoside triphosphate (R00428, EC 3.5.4.16). Catalysed by GTP cyclohydrolase IA: folE (HPF_19355).
